Metabolic pathways - Polynucleobacter arcticus (part 1 of 6)
KEGG pathway pard01100
Organism: Polynucleobacter arcticus (Prokaryotes > Bacteria > Betaproteobacteria > Polynucleobacter)
Projected from a reference pathway through KEGG orthologs, so not all of it need apply to this organism.
Class: Pathway map

## Fatty acid biosynthesis, elongation (module M00083, complete in this genome)
(1) Acetyl-[acyl-carrier protein] + Malonyl-[acyl-carrier protein] <=> Acetoacetyl-[acp]. Acetyl-[acyl-carrier protein] + Malonyl-[acyl-carrier protein] <=> Acetoacetyl-[acp] + CO2 + Acyl-carrier protein (R04355, EC 2.3.1.179). Catalysed by 3-oxoacyl-[acyl-carrier-protein] synthase II: fabF (DN92_07995).
(2) Acetoacetyl-[acp] <=> (3R)-3-Hydroxybutanoyl-[acyl-carrier protein]. (3R)-3-Hydroxybutanoyl-[acyl-carrier protein] + NADP+ <=> Acetoacetyl-[acp] + NADPH + H+ (R04533, EC 1.1.1.100). Catalysed by 3-oxoacyl-[acyl-carrier protein] reductase: DN92_01090, DN92_04490, fabG (DN92_08005).
(3) (3R)-3-Hydroxybutanoyl-[acyl-carrier protein] <=> But-2-enoyl-[acyl-carrier protein]. (3R)-3-Hydroxybutanoyl-[acyl-carrier protein] <=> But-2-enoyl-[acyl-carrier protein] + H2O (R04428, EC 4.2.1.59). Catalysed by 3-hydroxyacyl-[acyl-carrier-protein] dehydratase: fabZ (DN92_07275).
(4) But-2-enoyl-[acyl-carrier protein] <=> Butyryl-[acp]. Butyryl-[acp] + NAD+ <=> But-2-enoyl-[acyl-carrier protein] + NADH + H+ (R04429, EC 1.3.1.9). Catalysed by enoyl-[acyl-carrier protein] reductase I: DN92_02075. Alternatively: Butyryl-[acp] + NADP+ <=> But-2-enoyl-[acyl-carrier protein] + NADPH + H+ (R04430, EC 1.3.1.10). Catalysed by enoyl-[acyl-carrier protein] reductase I: DN92_02075.
(5) Butyryl-[acp] + Malonyl-[acyl-carrier protein] <=> 3-Oxohexanoyl-[acp]. Butyryl-[acp] + Malonyl-[acyl-carrier protein] <=> 3-Oxohexanoyl-[acp] + CO2 + Acyl-carrier protein (R04952, EC 2.3.1.179). Catalysed by 3-oxoacyl-[acyl-carrier-protein] synthase II: fabF.
(6) 3-Oxohexanoyl-[acp] <=> (3R)-3-Hydroxyhexanoyl-[acyl-carrier protein]. (3R)-3-Hydroxyhexanoyl-[acyl-carrier protein] + NADP+ <=> 3-Oxohexanoyl-[acp] + NADPH + H+ (R04953, EC 1.1.1.100). Catalysed by 3-oxoacyl-[acyl-carrier protein] reductase: DN92_01090, DN92_04490, fabG.
(7) (3R)-3-Hydroxyhexanoyl-[acyl-carrier protein] <=> trans-Hex-2-enoyl-[acp]. (3R)-3-Hydroxyhexanoyl-[acyl-carrier protein] <=> trans-Hex-2-enoyl-[acp] + H2O (R04954, EC 4.2.1.59). Catalysed by 3-hydroxyacyl-[acyl-carrier-protein] dehydratase: fabZ.
(8) trans-Hex-2-enoyl-[acp] <=> Hexanoyl-[acp]. Hexanoyl-[acp] + NAD+ <=> trans-Hex-2-enoyl-[acp] + NADH + H+ (R04955, EC 1.3.1.9). Catalysed by enoyl-[acyl-carrier protein] reductase I: DN92_02075. Alternatively: Hexanoyl-[acp] + NADP+ <=> trans-Hex-2-enoyl-[acp] + NADPH + H+ (R04956, EC 1.3.1.10). Catalysed by enoyl-[acyl-carrier protein] reductase I: DN92_02075.
(9) Hexanoyl-[acp] + Malonyl-[acyl-carrier protein] <=> 3-Oxooctanoyl-[acp]. Hexanoyl-[acp] + Malonyl-[acyl-carrier protein] <=> 3-Oxooctanoyl-[acp] + CO2 + Acyl-carrier protein (R04957, EC 2.3.1.179). Catalysed by 3-oxoacyl-[acyl-carrier-protein] synthase II: fabF.
(10) 3-Oxooctanoyl-[acp] <=> (3R)-3-Hydroxyoctanoyl-[acyl-carrier protein]. (3R)-3-Hydroxyoctanoyl-[acyl-carrier protein] + NADP+ <=> 3-Oxooctanoyl-[acp] + NADPH + H+ (R04536, EC 1.1.1.100). Catalysed by 3-oxoacyl-[acyl-carrier protein] reductase: DN92_01090, DN92_04490, fabG.
(11) (3R)-3-Hydroxyoctanoyl-[acyl-carrier protein] <=> trans-Oct-2-enoyl-[acp]. (3R)-3-Hydroxyoctanoyl-[acyl-carrier protein] <=> trans-Oct-2-enoyl-[acp] + H2O (R04537, EC 4.2.1.59). Catalysed by 3-hydroxyacyl-[acyl-carrier-protein] dehydratase: fabZ.
(12) trans-Oct-2-enoyl-[acp] <=> Octanoyl-[acp]. Octanoyl-[acp] + NAD+ <=> trans-Oct-2-enoyl-[acp] + NADH + H+ (R04958, EC 1.3.1.9). Catalysed by enoyl-[acyl-carrier protein] reductase I: DN92_02075. Alternatively: Octanoyl-[acp] + NADP+ <=> trans-Oct-2-enoyl-[acp] + NADPH + H+ (R04959, EC 1.3.1.10). Catalysed by enoyl-[acyl-carrier protein] reductase I: DN92_02075.
(13) Octanoyl-[acp] + Malonyl-[acyl-carrier protein] <=> 3-Oxodecanoyl-[acp]. Octanoyl-[acp] + Malonyl-[acyl-carrier protein] <=> 3-Oxodecanoyl-[acp] + CO2 + Acyl-carrier protein (R04960, EC 2.3.1.179). Catalysed by 3-oxoacyl-[acyl-carrier-protein] synthase II: fabF.
(14) 3-Oxodecanoyl-[acp] <=> (3R)-3-Hydroxydecanoyl-[acyl-carrier protein]. (3R)-3-Hydroxydecanoyl-[acyl-carrier protein] + NADP+ <=> 3-Oxodecanoyl-[acp] + NADPH (R04534, EC 1.1.1.100). Catalysed by 3-oxoacyl-[acyl-carrier protein] reductase: DN92_01090, DN92_04490, fabG.
(15) (3R)-3-Hydroxydecanoyl-[acyl-carrier protein] <=> trans-Dec-2-enoyl-[acp]. (3R)-3-Hydroxydecanoyl-[acyl-carrier protein] <=> trans-Dec-2-enoyl-[acp] + H2O (R04535, EC 4.2.1.59). Catalysed by 3-hydroxyacyl-[acyl-carrier-protein] dehydratase: fabZ.
(16) trans-Dec-2-enoyl-[acp] <=> Decanoyl-[acp]. Decanoyl-[acp] + NAD+ <=> trans-Dec-2-enoyl-[acp] + NADH + H+ (R04961, EC 1.3.1.9). Catalysed by enoyl-[acyl-carrier protein] reductase I: DN92_02075. Alternatively: Decanoyl-[acp] + NADP+ <=> trans-Dec-2-enoyl-[acp] + NADPH + H+ (R04962, EC 1.3.1.10). Catalysed by enoyl-[acyl-carrier protein] reductase I: DN92_02075.
(17) Decanoyl-[acp] + Malonyl-[acyl-carrier protein] <=> 3-Oxododecanoyl-[acp]. Decanoyl-[acp] + Malonyl-[acyl-carrier protein] <=> 3-Oxododecanoyl-[acp] + CO2 + Acyl-carrier protein (R04963, EC 2.3.1.179). Catalysed by 3-oxoacyl-[acyl-carrier-protein] synthase II: fabF.
(18) 3-Oxododecanoyl-[acp] <=> (3R)-3-Hydroxydodecanoyl-[acyl-carrier protein]. (3R)-3-Hydroxydodecanoyl-[acyl-carrier protein] + NADP+ <=> 3-Oxododecanoyl-[acp] + NADPH + H+ (R04964, EC 1.1.1.100). Catalysed by 3-oxoacyl-[acyl-carrier protein] reductase: DN92_01090, DN92_04490, fabG.
(19) (3R)-3-Hydroxydodecanoyl-[acyl-carrier protein] <=> trans-Dodec-2-enoyl-[acp]. (3R)-3-Hydroxydodecanoyl-[acyl-carrier protein] <=> trans-Dodec-2-enoyl-[acp] + H2O (R04965, EC 4.2.1.59). Catalysed by 3-hydroxyacyl-[acyl-carrier-protein] dehydratase: fabZ.
(20) trans-Dodec-2-enoyl-[acp] <=> Dodecanoyl-[acyl-carrier protein]. Dodecanoyl-[acyl-carrier protein] + NAD+ <=> trans-Dodec-2-enoyl-[acp] + NADH + H+ (R04724, EC 1.3.1.9). Catalysed by enoyl-[acyl-carrier protein] reductase I: DN92_02075. Alternatively: Dodecanoyl-[acyl-carrier protein] + NADP+ <=> trans-Dodec-2-enoyl-[acp] + NADPH + H+ (R04725, EC 1.3.1.10). Catalysed by enoyl-[acyl-carrier protein] reductase I: DN92_02075.
(21) Dodecanoyl-[acyl-carrier protein] + Malonyl-[acyl-carrier protein] <=> 3-Oxotetradecanoyl-[acp]. Dodecanoyl-[acyl-carrier protein] + Malonyl-[acyl-carrier protein] <=> 3-Oxotetradecanoyl-[acp] + CO2 + Acyl-carrier protein (R04726, EC 2.3.1.179). Catalysed by 3-oxoacyl-[acyl-carrier-protein] synthase II: fabF.
(22) 3-Oxotetradecanoyl-[acp] <=> (3R)-3-Hydroxytetradecanoyl-[acyl-carrier protein]. (3R)-3-Hydroxytetradecanoyl-[acyl-carrier protein] + NADP+ <=> 3-Oxotetradecanoyl-[acp] + NADPH + H+ (R04566, EC 1.1.1.100). Catalysed by 3-oxoacyl-[acyl-carrier protein] reductase: DN92_01090, DN92_04490, fabG.
(23) (3R)-3-Hydroxytetradecanoyl-[acyl-carrier protein] <=> trans-Tetradec-2-enoyl-[acp]. (3R)-3-Hydroxytetradecanoyl-[acyl-carrier protein] <=> trans-Tetradec-2-enoyl-[acp] + H2O (R04568, EC 4.2.1.59). Catalysed by 3-hydroxyacyl-[acyl-carrier-protein] dehydratase: fabZ.
(24) trans-Tetradec-2-enoyl-[acp] <=> Tetradecanoyl-[acp]. Tetradecanoyl-[acp] + NAD+ <=> trans-Tetradec-2-enoyl-[acp] + NADH + H+ (R04966, EC 1.3.1.9). Catalysed by enoyl-[acyl-carrier protein] reductase I: DN92_02075. Alternatively: Tetradecanoyl-[acp] + NADP+ <=> trans-Tetradec-2-enoyl-[acp] + NADPH + H+ (R04967, EC 1.3.1.10). Catalysed by enoyl-[acyl-carrier protein] reductase I: DN92_02075.
(25) Tetradecanoyl-[acp] + Malonyl-[acyl-carrier protein] <=> 3-Oxohexadecanoyl-[acp]. Tetradecanoyl-[acp] + Malonyl-[acyl-carrier protein] <=> 3-Oxohexadecanoyl-[acp] + CO2 + Acyl-carrier protein (R04968, EC 2.3.1.179). Catalysed by 3-oxoacyl-[acyl-carrier-protein] synthase II: fabF.
(26) 3-Oxohexadecanoyl-[acp] <=> (3R)-3-Hydroxypalmitoyl-[acyl-carrier protein]. (3R)-3-Hydroxypalmitoyl-[acyl-carrier protein] + NADP+ <=> 3-Oxohexadecanoyl-[acp] + NADPH + H+ (R04543, EC 1.1.1.100). Catalysed by 3-oxoacyl-[acyl-carrier protein] reductase: DN92_01090, DN92_04490, fabG.
(27) (3R)-3-Hydroxypalmitoyl-[acyl-carrier protein] <=> trans-Hexadec-2-enoyl-[acp]. (3R)-3-Hydroxypalmitoyl-[acyl-carrier protein] <=> trans-Hexadec-2-enoyl-[acp] + H2O (R04544, EC 4.2.1.59). Catalysed by 3-hydroxyacyl-[acyl-carrier-protein] dehydratase: fabZ.
(28) trans-Hexadec-2-enoyl-[acp] <=> Hexadecanoyl-[acp]. Hexadecanoyl-[acp] + NAD+ <=> trans-Hexadec-2-enoyl-[acp] + NADH + H+ (R04969, EC 1.3.1.9). Catalysed by enoyl-[acyl-carrier protein] reductase I: DN92_02075. Alternatively: Hexadecanoyl-[acp] + NADP+ <=> trans-Hexadec-2-enoyl-[acp] + NADPH + H+ (R04970, EC 1.3.1.10). Catalysed by enoyl-[acyl-carrier protein] reductase I: DN92_02075.

## Tetrahydrofolate biosynthesis, GTP => THF (module M00126, complete in this genome)
(1) GTP <=> Formamidopyrimidine nucleoside triphosphate. GTP + H2O <=> Formamidopyrimidine nucleoside triphosphate (R00428, EC 3.5.4.16). Catalysed by GTP cyclohydrolase IA: DN92_01545, DN92_02295.
(2) Formamidopyrimidine nucleoside triphosphate <=> 2,5-Diaminopyrimidine nucleoside triphosphate. Formamidopyrimidine nucleoside triphosphate + H2O <=> 2,5-Diaminopyrimidine nucleoside triphosphate + Formate (R05046, EC 3.5.4.16). Catalysed by GTP cyclohydrolase IA: DN92_01545, DN92_02295.
(3) 2,5-Diaminopyrimidine nucleoside triphosphate <=> 2,5-Diamino-6-(5'-triphosphoryl-3',4'-trihydroxy-2'-oxopentyl)-amino-4-oxopyrimidine (R05048, EC 3.5.4.16). Catalysed by GTP cyclohydrolase IA: DN92_01545, DN92_02295.
(4) 2,5-Diamino-6-(5'-triphosphoryl-3',4'-trihydroxy-2'-oxopentyl)-amino-4-oxopyrimidine <=> 7,8-Dihydroneopterin 3'-triphosphate. 7,8-Dihydroneopterin 3'-triphosphate + H2O <=> 2,5-Diamino-6-(5'-triphosphoryl-3',4'-trihydroxy-2'-oxopentyl)-amino-4-oxopyrimidine (R04639, EC 3.5.4.16). Catalysed by GTP cyclohydrolase IA: DN92_01545, DN92_02295.
(5) 7,8-Dihydroneopterin 3'-triphosphate <=> Dihydroneopterin phosphate. 7,8-Dihydroneopterin 3'-triphosphate + H2O <=> Dihydroneopterin phosphate + Diphosphate (R04638, EC 3.6.1.67). Catalysed by dihydroneopterin triphosphate diphosphatase: DN92_09640.
(6) Dihydroneopterin phosphate <=> 7,8-Dihydroneopterin. Reaction R04621. No gene is listed for this step.
(7) 7,8-Dihydroneopterin <=> 6-(Hydroxymethyl)-7,8-dihydropterin. 7,8-Dihydroneopterin <=> Glycolaldehyde + 6-(Hydroxymethyl)-7,8-dihydropterin (R03504, EC 4.1.2.25). Catalysed by 7,8-dihydroneopterin aldolase/epimerase/oxygenase: DN92_10175.
(8) 6-(Hydroxymethyl)-7,8-dihydropterin <=> 6-Hydroxymethyl-7,8-dihydropterin diphosphate. ATP + 6-(Hydroxymethyl)-7,8-dihydropterin <=> AMP + 6-Hydroxymethyl-7,8-dihydropterin diphosphate (R03503, EC 2.7.6.3). Catalysed by 2-amino-4-hydroxy-6-hydroxymethyldihydropteridine diphosphokinase: folK (DN92_09100).
(9) From the product of step 7: 6-(Hydroxymethyl)-7,8-dihydropterin <=> Dihydropteroate. 6-(Hydroxymethyl)-7,8-dihydropterin + 4-Aminobenzoate <=> Dihydropteroate + H2O (R03066, EC 2.5.1.15). Catalysed by dihydropteroate synthase: folP (DN92_04770).
(10) From the product of step 8: 6-Hydroxymethyl-7,8-dihydropterin diphosphate <=> Dihydropteroate. 6-Hydroxymethyl-7,8-dihydropterin diphosphate + 4-Aminobenzoate <=> Diphosphate + Dihydropteroate (R03067, EC 2.5.1.15). Catalysed by dihydropteroate synthase: folP.
(11) Dihydropteroate <=> Dihydrofolate. ATP + Dihydropteroate + L-Glutamate <=> ADP + Orthophosphate + Dihydrofolate (R02237, EC 6.3.2.12, 6.3.2.17). Catalysed by dihydrofolate synthase / folylpolyglutamate synthase: DN92_05335.
(12) Dihydrofolate <=> Tetrahydrofolate. Tetrahydrofolate + NAD+ <=> Dihydrofolate + NADH + H+ (R00936, EC 1.5.1.3). Catalysed by dihydrofolate reductase: DN92_08105. Alternatively: Tetrahydrofolate + NADP+ <=> Dihydrofolate + NADPH + H+ (R00939, EC 1.5.1.3). Catalysed by dihydrofolate reductase: DN92_08105.

## Valine/isoleucine biosynthesis, pyruvate => valine / 2-oxobutanoate => isoleucine (module M00019, complete in this genome)
(1) Pyruvate <=> (S)-2-Acetolactate. (S)-2-Acetolactate + CO2 <=> 2 Pyruvate (R00226, EC 2.2.1.6). Catalysed by acetolactate synthase I/II/III large subunit: DN92_04520; acetolactate synthase I/III small subunit: DN92_04525.
(2) (S)-2-Acetolactate <=> 3-Hydroxy-3-methyl-2-oxobutanoic acid (R05071, EC 1.1.1.86). Catalysed by ketol-acid reductoisomerase: DN92_04530.
(3) 3-Hydroxy-3-methyl-2-oxobutanoic acid => (R)-2,3-Dihydroxy-3-methylbutanoate. (R)-2,3-Dihydroxy-3-methylbutanoate + NADP+ <=> 3-Hydroxy-3-methyl-2-oxobutanoic acid + NADPH + H+ (R04440, EC 1.1.1.86). Catalysed by ketol-acid reductoisomerase: DN92_04530.
- Alternative to steps 2-3: (S)-2-Acetolactate => (R)-2,3-Dihydroxy-3-methylbutanoate. (R)-2,3-Dihydroxy-3-methylbutanoate + NADP+ <=> (S)-2-Acetolactate + NADPH + H+ (R04439, EC 1.1.1.86). Catalysed by ketol-acid reductoisomerase: DN92_04530.
(4) (R)-2,3-Dihydroxy-3-methylbutanoate <=> 3-Methyl-2-oxobutanoic acid. (R)-2,3-Dihydroxy-3-methylbutanoate <=> 3-Methyl-2-oxobutanoic acid + H2O (R04441, EC 4.2.1.9). Catalysed by dihydroxy-acid dehydratase: ilvD (DN92_02380).
(5) 3-Methyl-2-oxobutanoic acid <=> L-Valine. L-Valine + 2-Oxoglutarate <=> 3-Methyl-2-oxobutanoic acid + L-Glutamate (R01214, EC 2.6.1.42). Catalysed by branched-chain amino acid aminotransferase: DN92_09335.
(6) New starting compound: 2-Oxobutanoate <=> (S)-2-Aceto-2-hydroxybutanoate. Pyruvate + 2-Oxobutanoate <=> (S)-2-Aceto-2-hydroxybutanoate + CO2 (R08648, EC 2.2.1.6). Catalysed by acetolactate synthase I/II/III large subunit: DN92_04520; acetolactate synthase I/III small subunit: DN92_04525.
(7) (S)-2-Aceto-2-hydroxybutanoate <=> (R)-3-Hydroxy-3-methyl-2-oxopentanoate (R05069, EC 1.1.1.86). Catalysed by ketol-acid reductoisomerase: DN92_04530.
(8) (R)-3-Hydroxy-3-methyl-2-oxopentanoate => (R)-2,3-Dihydroxy-3-methylpentanoate. (R)-2,3-Dihydroxy-3-methylpentanoate + NADP+ <=> (R)-3-Hydroxy-3-methyl-2-oxopentanoate + NADPH + H+ (R05068, EC 1.1.1.86). Catalysed by ketol-acid reductoisomerase: DN92_04530.
(9) (R)-2,3-Dihydroxy-3-methylpentanoate <=> (S)-3-Methyl-2-oxopentanoic acid. (R)-2,3-Dihydroxy-3-methylpentanoate <=> (S)-3-Methyl-2-oxopentanoic acid + H2O (R05070, EC 4.2.1.9). Catalysed by dihydroxy-acid dehydratase: ilvD.
(10) (S)-3-Methyl-2-oxopentanoic acid <=> L-Isoleucine. L-Isoleucine + 2-Oxoglutarate <=> (S)-3-Methyl-2-oxopentanoic acid + L-Glutamate (R02199, EC 2.6.1.42). Catalysed by branched-chain amino acid aminotransferase: DN92_09335.

## De novo purine biosynthesis, PRPP + glutamine => IMP (module M00048, complete in this genome)
(1) 5-Phospho-alpha-D-ribose 1-diphosphate + L-Glutamine <=> 5-Phosphoribosylamine. 5-Phosphoribosylamine + Diphosphate + L-Glutamate <=> L-Glutamine + 5-Phospho-alpha-D-ribose 1-diphosphate + H2O (R01072, EC 2.4.2.14). Catalysed by amidophosphoribosyltransferase: DN92_05350.
(2) 5-Phosphoribosylamine <=> 5'-Phosphoribosylglycinamide. ATP + 5-Phosphoribosylamine + Glycine <=> ADP + Orthophosphate + 5'-Phosphoribosylglycinamide (R04144, EC 6.3.4.13). Catalysed by phosphoribosylamine---glycine ligase: DN92_02695.
(3) 5'-Phosphoribosylglycinamide <=> 5'-Phosphoribosyl-N-formylglycinamide. 10-Formyltetrahydrofolate + 5'-Phosphoribosylglycinamide <=> Tetrahydrofolate + 5'-Phosphoribosyl-N-formylglycinamide (R04325, EC 2.1.2.2). Catalysed by phosphoribosylglycinamide formyltransferase 1: DN92_08980.
(4) 5'-Phosphoribosyl-N-formylglycinamide <=> 2-(Formamido)-N1-(5'-phosphoribosyl)acetamidine. ATP + 5'-Phosphoribosyl-N-formylglycinamide + L-Glutamine + H2O <=> ADP + Orthophosphate + 2-(Formamido)-N1-(5'-phosphoribosyl)acetamidine + L-Glutamate (R04463, EC 6.3.5.3). Catalysed by phosphoribosylformylglycinamidine synthase: DN92_05595.
(5) 2-(Formamido)-N1-(5'-phosphoribosyl)acetamidine <=> Aminoimidazole ribotide. ATP + 2-(Formamido)-N1-(5'-phosphoribosyl)acetamidine <=> ADP + Orthophosphate + Aminoimidazole ribotide (R04208, EC 6.3.3.1). Catalysed by phosphoribosylformylglycinamidine cyclo-ligase: DN92_09075.
(6) Aminoimidazole ribotide <=> 5-Carboxyamino-1-(5-phospho-D-ribosyl)imidazole. ATP + Aminoimidazole ribotide + HCO3- <=> ADP + Orthophosphate + 5-Carboxyamino-1-(5-phospho-D-ribosyl)imidazole (R07404, EC 6.3.4.18). Catalysed by 5-(carboxyamino)imidazole ribonucleotide synthase: DN92_09305.
(7) 5-Carboxyamino-1-(5-phospho-D-ribosyl)imidazole <=> 1-(5-Phospho-D-ribosyl)-5-amino-4-imidazolecarboxylate (R07405, EC 5.4.99.18). Catalysed by 5-(carboxyamino)imidazole ribonucleotide mutase: purE (DN92_09310).
(8) 1-(5-Phospho-D-ribosyl)-5-amino-4-imidazolecarboxylate <=> 1-(5'-Phosphoribosyl)-5-amino-4-(N-succinocarboxamide)-imidazole. ATP + 1-(5-Phospho-D-ribosyl)-5-amino-4-imidazolecarboxylate + L-Aspartate <=> ADP + Orthophosphate + 1-(5'-Phosphoribosyl)-5-amino-4-(N-succinocarboxamide)-imidazole (R04591, EC 6.3.2.6). Catalysed by phosphoribosylaminoimidazole-succinocarboxamide synthase: DN92_09315.
(9) 1-(5'-Phosphoribosyl)-5-amino-4-(N-succinocarboxamide)-imidazole <=> 1-(5'-Phosphoribosyl)-5-amino-4-imidazolecarboxamide. 1-(5'-Phosphoribosyl)-5-amino-4-(N-succinocarboxamide)-imidazole <=> Fumarate + 1-(5'-Phosphoribosyl)-5-amino-4-imidazolecarboxamide (R04559, EC 4.3.2.2). Catalysed by adenylosuccinate lyase: DN92_09240.
(10) 1-(5'-Phosphoribosyl)-5-amino-4-imidazolecarboxamide <=> 1-(5'-Phosphoribosyl)-5-formamido-4-imidazolecarboxamide. 10-Formyltetrahydrofolate + 1-(5'-Phosphoribosyl)-5-amino-4-imidazolecarboxamide <=> Tetrahydrofolate + 1-(5'-Phosphoribosyl)-5-formamido-4-imidazolecarboxamide (R04560, EC 2.1.2.3). Catalysed by phosphoribosylaminoimidazolecarboxamide formyltransferase / IMP cyclohydrolase: purH (DN92_09565).
(11) 1-(5'-Phosphoribosyl)-5-formamido-4-imidazolecarboxamide <=> IMP. IMP + H2O <=> 1-(5'-Phosphoribosyl)-5-formamido-4-imidazolecarboxamide (R01127, EC 3.5.4.10). Catalysed by phosphoribosylaminoimidazolecarboxamide formyltransferase / IMP cyclohydrolase: purH.

## Histidine biosynthesis, PRPP => histidine (module M00026, complete in this genome)
(1) 5-Phospho-alpha-D-ribose 1-diphosphate <=> 1-(5-Phospho-D-ribosyl)-ATP. 1-(5-Phospho-D-ribosyl)-ATP + Diphosphate <=> ATP + 5-Phospho-alpha-D-ribose 1-diphosphate (R01071, EC 2.4.2.17). Catalysed by ATP phosphoribosyltransferase: DN92_00535; ATP phosphoribosyltransferase regulatory subunit: DN92_06345.
(2) 1-(5-Phospho-D-ribosyl)-ATP <=> Phosphoribosyl-AMP. 1-(5-Phospho-D-ribosyl)-ATP + H2O <=> Phosphoribosyl-AMP + Diphosphate (R04035, EC 3.6.1.31). Catalysed by phosphoribosyl-ATP pyrophosphohydrolase: DN92_00585.
(3) Phosphoribosyl-AMP <=> 5-(5-Phospho-D-ribosylaminoformimino)-1-(5-phosphoribosyl)-imidazole-4-carboxamide. Phosphoribosyl-AMP + H2O <=> 5-(5-Phospho-D-ribosylaminoformimino)-1-(5-phosphoribosyl)-imidazole-4-carboxamide (R04037, EC 3.5.4.19). Catalysed by phosphoribosyl-AMP cyclohydrolase: DN92_00580.
(4) 5-(5-Phospho-D-ribosylaminoformimino)-1-(5-phosphoribosyl)-imidazole-4-carboxamide <=> N-(5'-Phospho-D-1'-ribulosylformimino)-5-amino-1-(5''-phospho-D-ribosyl)-4-imidazolecarboxamide (R04640, EC 5.3.1.16). Catalysed by phosphoribosylformimino-5-aminoimidazole carboxamide ribotide isomerase: DN92_00560.
(5) N-(5'-Phospho-D-1'-ribulosylformimino)-5-amino-1-(5''-phospho-D-ribosyl)-4-imidazolecarboxamide <=> D-erythro-1-(Imidazol-4-yl)glycerol 3-phosphate. N-(5'-Phospho-D-1'-ribulosylformimino)-5-amino-1-(5''-phospho-D-ribosyl)-4-imidazolecarboxamide + L-Glutamine <=> D-erythro-1-(Imidazol-4-yl)glycerol 3-phosphate + 1-(5'-Phosphoribosyl)-5-amino-4-imidazolecarboxamide + L-Glutamate (R04558, EC 4.3.2.10). Catalysed by imidazole glycerol-phosphate synthase subunit HisF: DN92_00565; imidazole glycerol-phosphate synthase subunit HisH: DN92_00555.
(6) D-erythro-1-(Imidazol-4-yl)glycerol 3-phosphate <=> 3-(Imidazol-4-yl)-2-oxopropyl phosphate. D-erythro-1-(Imidazol-4-yl)glycerol 3-phosphate <=> 3-(Imidazol-4-yl)-2-oxopropyl phosphate + H2O (R03457, EC 4.2.1.19). Catalysed by imidazoleglycerol-phosphate dehydratase: DN92_00550.
(7) 3-(Imidazol-4-yl)-2-oxopropyl phosphate <=> L-Histidinol phosphate. L-Histidinol phosphate + 2-Oxoglutarate <=> 3-(Imidazol-4-yl)-2-oxopropyl phosphate + L-Glutamate (R03243, EC 2.6.1.9). Catalysed by histidinol-phosphate aminotransferase: DN92_00545, DN92_08260.
(8) L-Histidinol phosphate <=> L-Histidinol. L-Histidinol phosphate + H2O <=> L-Histidinol + Orthophosphate (R03013, EC 3.1.3.15). Catalysed by histidinol-phosphatase: DN92_09090.
(9) L-Histidinol <=> L-Histidinal. L-Histidinol + NAD+ <=> L-Histidinal + NADH + H+ (R03012, EC 1.1.1.23). Catalysed by histidinol dehydrogenase: hisD (DN92_00540).
(10) L-Histidinal <=> L-Histidine. L-Histidinal + H2O + NAD+ <=> L-Histidine + NADH + H+ (R01163, EC 1.1.1.23). Catalysed by histidinol dehydrogenase: hisD.

## Lysine biosynthesis, succinyl-DAP pathway, aspartate => lysine (module M00016, complete in this genome)
(1) L-Aspartate <=> 4-Phospho-L-aspartate. ATP + L-Aspartate <=> ADP + 4-Phospho-L-aspartate (R00480, EC 2.7.2.4). Catalysed by aspartate kinase: DN92_05925.
(2) 4-Phospho-L-aspartate <=> L-Aspartate 4-semialdehyde. L-Aspartate 4-semialdehyde + Orthophosphate + NADP+ <=> 4-Phospho-L-aspartate + NADPH + H+ (R02291, EC 1.2.1.11). Catalysed by aspartate-semialdehyde dehydrogenase: asd (DN92_05300).
(3) L-Aspartate 4-semialdehyde <=> (2S,4S)-4-Hydroxy-2,3,4,5-tetrahydrodipicolinate. L-Aspartate 4-semialdehyde + Pyruvate <=> (2S,4S)-4-Hydroxy-2,3,4,5-tetrahydrodipicolinate + H2O (R10147, EC 4.3.3.7). Catalysed by 4-hydroxy-tetrahydrodipicolinate synthase: DN92_06000, DN92_08530.
(4) (2S,4S)-4-Hydroxy-2,3,4,5-tetrahydrodipicolinate <=> 2,3,4,5-Tetrahydrodipicolinate. 2,3,4,5-Tetrahydrodipicolinate + NAD+ + H2O <=> (2S,4S)-4-Hydroxy-2,3,4,5-tetrahydrodipicolinate + NADH + H+ (R04198, EC 1.17.1.8). Catalysed by 4-hydroxy-tetrahydrodipicolinate reductase: DN92_01180. Alternatively: 2,3,4,5-Tetrahydrodipicolinate + NADP+ + H2O <=> (2S,4S)-4-Hydroxy-2,3,4,5-tetrahydrodipicolinate + NADPH + H+ (R04199, EC 1.17.1.8). Catalysed by 4-hydroxy-tetrahydrodipicolinate reductase: DN92_01180.
(5) 2,3,4,5-Tetrahydrodipicolinate <=> N-Succinyl-2-L-amino-6-oxoheptanedioate. Succinyl-CoA + 2,3,4,5-Tetrahydrodipicolinate + H2O <=> CoA + N-Succinyl-2-L-amino-6-oxoheptanedioate (R04365, EC 2.3.1.117). Catalysed by 2,3,4,5-tetrahydropyridine-2,6-dicarboxylate N-succinyltransferase: dapD (DN92_07390).
(6) N-Succinyl-2-L-amino-6-oxoheptanedioate <=> N-Succinyl-LL-2,6-diaminoheptanedioate. N-Succinyl-LL-2,6-diaminoheptanedioate + 2-Oxoglutarate <=> N-Succinyl-2-L-amino-6-oxoheptanedioate + L-Glutamate (R04475, EC 2.6.1.17). Catalysed by acetylornithine/N-succinyldiaminopimelate aminotransferase: DN92_08940.
(7) N-Succinyl-LL-2,6-diaminoheptanedioate <=> LL-2,6-Diaminoheptanedioate. N-Succinyl-LL-2,6-diaminoheptanedioate + H2O <=> Succinate + LL-2,6-Diaminoheptanedioate (R02734, EC 3.5.1.18). Catalysed by succinyl-diaminopimelate desuccinylase: DN92_07395.
(8) LL-2,6-Diaminoheptanedioate <=> meso-2,6-Diaminoheptanedioate (R02735, EC 5.1.1.7). Catalysed by diaminopimelate epimerase: DN92_10230.
(9) meso-2,6-Diaminoheptanedioate <=> L-Lysine. meso-2,6-Diaminoheptanedioate <=> L-Lysine + CO2 (R00451, EC 4.1.1.20). Catalysed by diaminopimelate decarboxylase: lysA (DN92_00435).

## Heme biosynthesis, plants and bacteria, glutamate => heme (module M00121, complete in this genome)
(1) L-Glutamate <=> L-Glutamyl-tRNA(Glu). tRNA(Glu) + L-Glutamate + ATP <=> L-Glutamyl-tRNA(Glu) + Diphosphate + AMP (R05578, EC 6.1.1.17). Catalysed by glutamyl-tRNA synthetase: DN92_05555.
(2) L-Glutamyl-tRNA(Glu) <=> (S)-4-Amino-5-oxopentanoate. L-Glutamyl-tRNA(Glu) + NADPH + H+ <=> (S)-4-Amino-5-oxopentanoate + tRNA(Glu) + NADP+ (R04109, EC 1.2.1.70). Catalysed by glutamyl-tRNA reductase: DN92_00695.
(3) (S)-4-Amino-5-oxopentanoate <=> 5-Aminolevulinate. 5-Aminolevulinate <=> (S)-4-Amino-5-oxopentanoate (R02272, EC 5.4.3.8). Catalysed by glutamate-1-semialdehyde 2,1-aminomutase: hemL (DN92_01220).
(4) 5-Aminolevulinate <=> Porphobilinogen. 2 5-Aminolevulinate <=> Porphobilinogen + 2 H2O (R00036, EC 4.2.1.24). Catalysed by porphobilinogen synthase: DN92_00420.
(5) Porphobilinogen <=> Hydroxymethylbilane. 4 Porphobilinogen + H2O <=> Hydroxymethylbilane + 4 Ammonia (R00084, EC 2.5.1.61). Catalysed by hydroxymethylbilane synthase: DN92_02500.
(6) Hydroxymethylbilane <=> Uroporphyrinogen III. Hydroxymethylbilane <=> Uroporphyrinogen III + H2O (R03165, EC 4.2.1.75). Catalysed by uroporphyrinogen-III synthase: DN92_02495.
(7) Uroporphyrinogen III <=> Coproporphyrinogen III. Uroporphyrinogen III <=> Coproporphyrinogen III + 4 CO2 (R03197, EC 4.1.1.37). Catalysed by uroporphyrinogen decarboxylase: DN92_00095.
(8) Coproporphyrinogen III <=> Protoporphyrinogen IX. Coproporphyrinogen III + Oxygen <=> Protoporphyrinogen IX + 2 CO2 + 2 H2O (R03220, EC 1.3.3.3). Catalysed by coproporphyrinogen III oxidase: DN92_02700.
(9) Protoporphyrinogen IX <=> Protoporphyrin. Protoporphyrinogen IX + 3 Acceptor <=> Protoporphyrin + 3 Reduced acceptor (R12605, EC 1.3.99.-). Catalysed by protoporphyrinogen IX oxidase: DN92_01205.
(10) Protoporphyrin <=> Heme. Protoporphyrin + Fe2+ <=> Heme + 2 H+ (R00310, EC 4.98.1.1). Catalysed by protoporphyrin/coproporphyrin ferrochelatase: DN92_09125.

## Gluconeogenesis, oxaloacetate => fructose-6P (module M00003, complete in this genome)
(1) Oxaloacetate <=> Phosphoenolpyruvate. GTP + Oxaloacetate <=> GDP + Phosphoenolpyruvate + CO2 (R00431, EC 4.1.1.32). Catalysed by phosphoenolpyruvate carboxykinase (GTP): DN92_10580. Alternatively: ITP + Oxaloacetate <=> IDP + Phosphoenolpyruvate + CO2 (R00726, EC 4.1.1.32). Catalysed by phosphoenolpyruvate carboxykinase (GTP): DN92_10580.
(2) Phosphoenolpyruvate <=> 2-Phospho-D-glycerate. 2-Phospho-D-glycerate <=> Phosphoenolpyruvate + H2O (R00658, EC 4.2.1.11). Catalysed by enolase 1/2/3: DN92_05570.
(3) 2-Phospho-D-glycerate <=> 3-Phospho-D-glycerate (R01518, EC 5.4.2.11). Catalysed by 2,3-bisphosphoglycerate-dependent phosphoglycerate mutase: DN92_09930; 2,3-bisphosphoglycerate-dependent phosphoglycerate mutase: DN92_10405.
(4) 3-Phospho-D-glycerate <=> 3-Phospho-D-glyceroyl phosphate. ATP + 3-Phospho-D-glycerate <=> ADP + 3-Phospho-D-glyceroyl phosphate (R01512, EC 2.7.2.3). Catalysed by phosphoglycerate kinase: pgk (DN92_09330).
(5) 3-Phospho-D-glyceroyl phosphate <=> D-Glyceraldehyde 3-phosphate. D-Glyceraldehyde 3-phosphate + Orthophosphate + NAD+ <=> 3-Phospho-D-glyceroyl phosphate + NADH + H+ (R01061, EC 1.2.1.12). Catalysed by glyceraldehyde 3-phosphate dehydrogenase (phosphorylating): gap (DN92_01160).
(6) D-Glyceraldehyde 3-phosphate <=> Glycerone phosphate (R01015, EC 5.3.1.1). Catalysed by triosephosphate isomerase (TIM): DN92_04575.
(7) Glycerone phosphate + D-Glyceraldehyde 3-phosphate <=> D-Fructose 1,6-bisphosphate. D-Fructose 1,6-bisphosphate <=> Glycerone phosphate + D-Glyceraldehyde 3-phosphate (R01068, EC 4.1.2.13). Catalysed by fructose-bisphosphate aldolase, class II: DN92_09320.
(8) D-Fructose 1,6-bisphosphate <=> D-Fructose 6-phosphate. D-Fructose 1,6-bisphosphate + H2O <=> D-Fructose 6-phosphate + Orthophosphate (R00762, EC 3.1.3.11). Catalysed by fructose-1,6-bisphosphatase I: DN92_02440.

## Deoxyribonucleotide biosynthesis, ADP/GDP/CDP/UDP => dATP/dGTP/dCTP/dUTP (module M00053, complete in this genome)
(1) ADP <=> dADP. dADP + Thioredoxin disulfide + H2O <=> Thioredoxin + ADP (R02017, EC 1.17.4.1). Catalysed by ribonucleoside-diphosphate reductase alpha chain: DN92_01040; ribonucleoside-diphosphate reductase beta chain: DN92_01045.
(2) dADP <=> dATP. ATP + dADP <=> ADP + dATP (R01137, EC 2.7.4.6). Catalysed by nucleoside-diphosphate kinase: DN92_06400.
(3) New starting compound: GDP <=> dGDP. dGDP + Thioredoxin disulfide + H2O <=> GDP + Thioredoxin (R02019, EC 1.17.4.1). Catalysed by ribonucleoside-diphosphate reductase alpha chain: DN92_01040; ribonucleoside-diphosphate reductase beta chain: DN92_01045.
(4) dGDP <=> dGTP. ATP + dGDP <=> ADP + dGTP (R01857, EC 2.7.4.6). Catalysed by nucleoside-diphosphate kinase: DN92_06400.
(5) New starting compound: CDP <=> dCDP. dCDP + Thioredoxin disulfide + H2O <=> Thioredoxin + CDP (R02024, EC 1.17.4.1). Catalysed by ribonucleoside-diphosphate reductase alpha chain: DN92_01040; ribonucleoside-diphosphate reductase beta chain: DN92_01045.
(6) dCDP <=> dCTP. ATP + dCDP <=> ADP + dCTP (R02326, EC 2.7.4.6). Catalysed by nucleoside-diphosphate kinase: DN92_06400.
(7) New starting compound: UDP <=> dUDP. dUDP + Thioredoxin disulfide + H2O <=> Thioredoxin + UDP (R02018, EC 1.17.4.1). Catalysed by ribonucleoside-diphosphate reductase alpha chain: DN92_01040; ribonucleoside-diphosphate reductase beta chain: DN92_01045.
(8) dUDP <=> dUTP. ATP + dUDP <=> ADP + dUTP (R02331, EC 2.7.4.6). Catalysed by nucleoside-diphosphate kinase: DN92_06400.

## PreQ1 biosynthesis, GTP => 7-Aminomethyl-7-deazaguanine (module M00988, complete in this genome)
(1) GTP <=> Formamidopyrimidine nucleoside triphosphate. Reaction R00428 (DN92_01545, DN92_02295), as in step 1 of module M00126.
(2) Formamidopyrimidine nucleoside triphosphate <=> 2,5-Diaminopyrimidine nucleoside triphosphate. Reaction R05046 (DN92_01545, DN92_02295), as in step 2 of module M00126.
(3) 2,5-Diaminopyrimidine nucleoside triphosphate <=> 2,5-Diamino-6-(5'-triphosphoryl-3',4'-trihydroxy-2'-oxopentyl)-amino-4-oxopyrimidine. Reaction R05048 (DN92_01545, DN92_02295), as in step 3 of module M00126.
